EMBL GEMs Vibrio fluvialis ATCC 33809: Tyrosine metabolism
Organism: Vibrio fluvialis ATCC 33809
6 reactions and 3 genes.
The model file names no subsystems; reactions are grouped by the subsystem or pathway that their identifiers have in BiGG, VMH, KEGG or MetaCyc, so a group may be only a fragment of its pathway.

reaction | equation | compartment | EC | gene rule | PMID
4 Hydroxyphenylpyruvateoxygen oxidoreductase | 3-(4-Hydroxyphenyl)pyruvate + O2 → CO2 + Homogentisate | cytosol | 1.13.11.27 | hppD | -
Homogentisateoxygen 1 2 oxidoreductase  decyclizing | O2 + Homogentisate → H+ + 4 Maleylacetoacetate | cytosol | 1.13.11.5 | AL536_RS35945 | -
Maleylacetoacetate isomerase | 4 Maleylacetoacetate → 4 Fumarylacetoacetate | cytosol | 5.2.1.2 | maiA | -
Fumarylacetoacetase | H2O + 4 Fumarylacetoacetate → Acetoacetate + Fumarate + H+ | cytosol | 3.7.1.2 | - | -
4 carboxy 2 hydroxymuconate 6 semialdehyde dehydrogenase | H2O + NAD+ + 2-Hydroxy-5-carboxymethylmuconate-Semialdehyde → 2 H+ + NADH + 5-Carboxymethyl-2-hydroxymuconate | cytosol | 1.2.1.60 | - | -
5 carboxy 2 oxohept 3 enedioate decarboxylation | H+ + 5-Carboxy-2-oxohept-3-enedioate → CO2 + 2-Hydroxyhepta-2-4-dienedioate | cytosol | - | - | -